One subsystem of SRR9205927.asm1 (Gibbons-Lab/2021_microbiome_course_data), a genome-scale metabolic model of an organism or community that the file does not name: 16 reactions and 21 genes.
The model file names no subsystems; reactions are grouped by the subsystem or pathway that their identifiers have in BiGG, VMH, KEGG or MetaCyc, so a group may be only a fragment of its pathway.

1. Oxoglutarate dehydrogenase (dihydrolipoamide S-succinyltransferase), EC 2.3.1.61
   CoA + S Succinyldihydrolipoamide => Dihydrolipoamide + Succinyl-CoA  (cytosol)
   Genes: k141_25_29

2. Succinyl-CoA synthetase (ADP-forming), EC 6.2.1.5
   ATP + CoA + Succinate <=> ADP + Phosphate + Succinyl-CoA  (cytosol)
   Genes: k141_56_79 or (k141_112_96 and k141_112_97)

3. FRD, EC 1.3.5.1
   FADH2 + Fumarate => FAD + Succinate  (cytosol)
   Genes: k141_56_70

4. Fumarate reductase
   Fumarate + Menaquinol 8 => Menaquinone 8 + Succinate  (cytosol)
   Genes: k141_56_70

5. Fumarate reductase, EC 1.3.99.1
   2-Demethylmenaquinol 8 + Fumarate => 2-Demethylmenaquinone 8 + Succinate  (cytosol)
   Genes: k141_56_70

6. Fumarase, EC 4.2.1.2
   Fumarate + H2O <=> L-Malate  (cytosol)
   Genes: k141_40_8 or k141_41_103

7. Malate dehydrogenase, EC 1.1.1.299, 1.1.1.37
   L-Malate + NAD+ <=> H+ + NADH + Oxaloacetate  (cytosol)
   Genes: k141_55_43

8. Citrate synthase, EC 2.3.3.1, 2.3.3.16, 2.3.3.3
   Acetyl-CoA + H2O + Oxaloacetate => Citrate + CoA + H+  (cytosol)
   Genes: k141_23_65

9. Aconitate hydratase, EC 4.2.1.3
   Citrate <=> Isocitrate  (cytosol)
   Genes: k141_23_63 or (k141_37_56 and k141_37_57)

10. Aconitase (half-reaction B, Isocitrate hydro-lyase), EC 4.2.1.3
   Cis-Aconitate + H2O <=> Isocitrate  (cytosol)
   Genes: k141_23_63

11. Isocitrate dehydrogenase (NADP), EC 1.1.1.42
   Isocitrate + NADP+ <=> 2-Oxoglutarate + CO2 + NADPH  (cytosol)
   Genes: k141_23_64

12. 2-Oxogluterate dehydrogenase, EC 1.2.1.52, 1.2.4.2, 1.8.1.4, 2.3.1.61
   2-Oxoglutarate + CoA + NAD+ => CO2 + NADH + Succinyl-CoA  (cytosol)
   Genes: k141_105_31 or k141_56_72 or (k141_25_27 and k141_25_29) or (k141_25_29 and k141_56_72)

13. MNXR84838
   2-Oxoglutarate + CoA + 2 Oxidized ferredoxin => CO2 + 2 Reduced ferredoxin + H+ + Succinyl-CoA  (cytosol)
   Genes: k141_96_78 and k141_96_79

14. 2 oxoglutarate decarboxylase, EC 4.1.1.71
   2-Oxoglutarate + H+ => CO2 + Succinic semialdehyde  (cytosol)
   Genes: k141_102_21 or k141_37_18

15. Aconitase (half-reaction A, Citrate hydro-lyase), EC 4.2.1.3
   Citrate <=> Cis-Aconitate + H2O  (cytosol)
   Genes: k141_23_63

16. Succinate dehydrogenase, EC 1.3.5.1
   FADH2 + Fumarate => FAD + Succinate  (cytosol)
   Genes: k141_29_95 or k141_56_70

Genes: k141_23_63, k141_37_56, k141_37_57, k141_105_31, k141_56_72, k141_25_27, k141_25_29, k141_23_65, k141_56_70, k141_40_8, k141_41_103, k141_23_64, k141_96_78, k141_96_79, k141_55_43, k141_102_21, k141_37_18, k141_29_95, k141_56_79, k141_112_96, k141_112_97

Subsystem: Citric Acid Cycle